bin_004 (David-Lee86/min-com-choc): UDP-N-acetylmuramoyl-pentapeptide biosynthesis II (lysine-containing)
Organism: an organism or community that the file does not name
8 reactions and 10 genes.

reaction | equation | compartment | EC | gene rule | PMID
GLUTRACE-RXN: L-Glutamate racemase | L-glutamate -> D-glutamate | cytosol | - | bin_004_contig1_37355_38167_+ | -
UDP-NACMURALA-GLU-LIG-RXN: UDP-N-acetylmuramoyl-L-alanine:D-glutamate ligase(ADP-forming) | UDP-N-acetyl-α-D-muramoyl-L-alanine + D-glutamate + ATP -> UDP-N-acetyl-α-D-muramoyl-L-alanyl-D-glutamate + phosphate + ADP + H+ | cytosol | - | (bin_004_contig1_79068_79376_+) or (bin_004_contig1_78056_78991_+) | -
6.3.2.7-RXN: UDP-N-acetylmuramoyl-L-alanyl-D-glutamate:L-lysine ligase | UDP-N-acetyl-α-D-muramoyl-L-alanyl-D-glutamate + L-lysine + ATP -> H+ + phosphate + UDP-N-acetyl-α-D-muramoyl-L-alanyl-γ-D-glutamyl-L-lysine + ADP | cytosol | - | bin_004_contig2_54675_56204_- | -
6.3.2.10-RXN: UDP-N-acetylmuramoyl-L-alanyl-D-glutamyl-L-lysine:alanyl-D-alanine | UDP-N-acetyl-α-D-muramoyl-L-alanyl-γ-D-glutamyl-L-lysine + D-alanyl-D-alanine + ATP -> H+ + UDP-N-acetyl-α-D-muramoyl-L-alanyl-γ-D-glutamyl-L-lysyl-D-alanyl-D-alanine + phosphate + ADP | cytosol | - | bin_004_contig6_41255_42598_- | -
UDPNACETYLGLUCOSAMENOLPYRTRANS-RXN: Phosphoenolpyruvate:UDP-N-acetyl-D-glucosamine | UDP-N-acetyl-α-D-glucosamine + phosphoenolpyruvate -> UDP-N-acetyl-α-D-glucosamine-enolpyruvate + phosphate | cytosol | - | bin_004_contig6_44434_45720_- | -
UDPNACETYLMURAMATEDEHYDROG-RXN: UDP-N-acetylmuramate:NADP+ oxidoreductase | H+ + NADPH + UDP-N-acetyl-α-D-glucosamine-enolpyruvate -> NADP+ + UDP-N-acetyl-α-D-muramate | cytosol | - | bin_004_contig2_156374_157264_- | -
UDP-NACMUR-ALA-LIG-RXN: UDP-N-acetylmuramate:L-alanine ligase (ADP-forming) | L-alanine + UDP-N-acetyl-α-D-muramate + ATP -> H+ + UDP-N-acetyl-α-D-muramoyl-L-alanine + phosphate + ADP | cytosol | - | (bin_004_contig2_84445_85080_-) or (bin_004_contig2_85077_85778_-) | -
DALADALALIG-RXN: D-AlanineD-Alanine ligase (ADP-forming) | 2 D-alanine + ATP -> H+ + D-alanyl-D-alanine + phosphate + ADP | cytosol | - | bin_004_contig5_11882_13027_- | -